One subsystem of Path2Models BMID000000140315, a genome-scale metabolic model of Buchnera aphidicola subsp. Acyrthosiphon pisum (strain JF98): 2 reactions and 2 genes.
The model assigns no subsystems; reactions are grouped by the KEGG pathway of their KEGG reaction, so a group may be only a fragment of its pathway. Arrows are two-way because the pipeline did not curate directions.

reaction | equation | compartment | EC | gene rule | PMID
CDP-diacylglycerol:phosphatidylglycerol 3-phosphatidyltransferase | H(+) + CMP + a cardiolipin <-> a CDP-diacylglycerol + sn-glycerol 3-phosphate(2-) | intracellular | 2.7.8.-, 2.7.8.5 | CWU_01785 | -
R07390 | alditol + a cardiolipin <-> 2 sn-glycerol 3-phosphate(2-) | intracellular | 2.7.8.- | CWU_01785 or MetaCyc_BU273_MONOMER | -

Genes: CWU_01785, MetaCyc_BU273_MONOMER

Subsystem: Glycerophospholipid metabolism